# Viral life cycle - HIV-1 - Winogradskyella sp. J14-2
KEGG pathway wij03250
Organism: Winogradskyella sp. J14-2 (Prokaryotes > Bacteria > Bacteroidota > Winogradskyella)
Projected from a reference pathway through KEGG orthologs, so not all of it need apply to this organism.
Class: Genetic Information Processing > Information processing in viruses

[Genes]
BWZ20_04075: peptidylprolyl isomerase [K03767; EC 5.2.1.8]
